Citric Acid Cycle in an organism or community that the file does not name
Subsystem of ModelinRefCondition_glyald (SystemsBioinformatics/cbmpy), a genome-scale metabolic model of an organism or community that the file does not name. It holds 7 reactions.
The model file names no subsystems; reactions are grouped by the subsystem or pathway that their identifiers have in BiGG, VMH, KEGG or MetaCyc, so a group may be only a fragment of its pathway.

1. isocitrate dehydrogenase (NADP)
   NADP+ + Isocitrate → CO2 + NADPH + 2-Oxoglutarate  (cytosol)

2. 2 oxoglutarate decarboxylase, EC 4.1.1.71
   2-Oxoglutarate + H+ → CO2 + Succinic semialdehyde  (cytosol)

3. Succinate dehydrogenase, EC 1.3.5.1
   Succinate [cytosol] + FAD [cytosol] ⇌ FADH2 [extracellular space] + Fumarate [cytosol]

4. fumarase, EC 4.2.1.2
   H2O + Fumarate ⇌ L-Malate  (cytosol)

5. malate dehydrogenase, EC 1.1.1.299, 1.1.1.37
   NAD+ + L-Malate ⇌ H+ + NADH + Oxaloacetate  (cytosol)

6. citrate synthase, EC 2.3.3.1, 2.3.3.16, 2.3.3.3
   H2O + Acetyl-CoA + Oxaloacetate → H+ + CoA + Citrate  (cytosol)

7. succinyl-CoA synthetase (ADP-forming), EC 6.2.1.5
   ATP + CoA + Succinate ⇌ ADP + Phosphate + Succinyl-CoA  (cytosol)